EMBL GEMs Olegusella massiliensis KHD7: Fatty Acid Metabolism
Organism: Olegusella massiliensis KHD7
3 reactions.
The model file names no subsystems; reactions are grouped by the subsystem or pathway that their identifiers have in BiGG, VMH, KEGG or MetaCyc, so a group may be only a fragment of its pathway.

reaction | equation | compartment | EC | gene rule | PMID
Palmitoyl CoA desaturase  n C160CoA   n C161CoA | H+ + NADPH + O2 + Palmitoyl-CoA (n-C16:0CoA) -> 2 H2O + Hexadecenoyl-CoA (n-C16:1CoA) + NADP+ | cytosol | 1.14.19.1 | - | -
Fatty acid oxidation (tetradecanoate) | ATP + 7 CoA + 6 FAD + 6 H2O + 6 NAD+ + Tetradecanoate (n-C14:0) -> 7 Acetyl-CoA + AMP + 6 FADH2 + 6 H+ + 6 NADH + Diphosphate | cytosol | - | - | -
Fatty acid synthase  n C120 | Decanoate (n-C10:0) + 3 H+ + Malonyl-CoA + 2 NADPH -> CO2 + CoA + Dodecanoate (n-C12:0) + H2O + 2 NADP+ | cytosol | 2.3.1.85 | - | -